Path2Models BMID000000141323: Glyoxylate and dicarboxylate metabolism
Organism: Streptococcus pasteurianus (strain ATCC 43144 / JCM 5346 / CDC 1723-81)
15 reactions and 20 genes.
The model assigns no subsystems; reactions are grouped by the KEGG pathway of their KEGG reaction, so a group may be only a fragment of its pathway. Arrows are two-way because the pipeline did not curate directions.

- H2O + cis-aconitate(3-) <=> isocitrate(3-) in the intracellular. isocitrate hydro-lyase (cis-aconitate-forming) (EC 4.2.1.3), encoded by SGPB_0582. KEGG R01900.
- H2O + cis-aconitate(3-) <=> citrate in the intracellular. citrate hydro-lyase (cis-aconitate-forming) (EC 4.2.1.3, 4.2.1.4), encoded by SGPB_0582 or MetaCyc_GJYA_645_MONOMER. KEGG R01325.
- H2O + acetyl-CoA(4-) + oxaloacetate <=> H(+) + CoA + citrate in the intracellular. acetyl-CoA:oxaloacetate C-acetyltransferase (thioester-hydrolysing) (EC 2.3.3.1, 2.3.3.3, 4.1.3.7), encoded by SGPB_0583 or MetaCyc_GJYA_646_MONOMER. KEGG R00351.
- H(+) + L-glutamine zwitterion + ADP + phosphate <=> NH4(+) + ATP + L-glutamate in the intracellular. L-Glutamate:ammonia ligase (ADP-forming) (EC 6.3.1.2), encoded by SGPB_1818 or MetaCyc_GJYA_1888_MONOMER. KEGG R00253.
- glycine + (6S)-5,6,7,8-tetrahydrofolate + NAD(+) <=> NADH(2-) + CO(2) + NH4(+) + (6R)-5,10-methylenetetrahydrofolate in the intracellular. glycine synthase (EC 1.4.4.2, 1.8.1.4, 2.1.2.10), encoded by MetaCyc_GJYA_807_MONOMER. KEGG R01221.
- formate + NAD(+) <=> NADH(2-) + CO(2) in the intracellular. Formate:NAD+ oxidoreductase (EC 1.2.1.2), no gene assigned. KEGG R00519.
- H(+) + NADH(2-) + oxaloacetate <=> NAD(+) + (S)-malate in the intracellular. (S)-malate:NAD+ oxidoreductase (EC 1.1.1.299, 1.1.1.37, 1.1.1.38), encoded by MetaCyc_GJYA_1055_MONOMER. KEGG R00342.
- (6R)-5,10-methylenetetrahydrofolate + H2O + glycine <=> L-serine + (6S)-5,6,7,8-tetrahydrofolate in the intracellular. 5,10-Methylenetetrahydrofolate:glycine hydroxymethyltransferase (EC 2.1.2.1), encoded by SGPB_0900 or MetaCyc_GJYA_967_MONOMER. KEGG R00945.
- L-serine + glyoxylate <=> glycine + 3-hydroxypyruvate in the intracellular. L-Serine:glyoxylate aminotransferase (EC 2.6.1.45), encoded by SGPB_0900. KEGG R00588.
- H2O + 10-formyltetrahydrofolate(2-) <=> H(+) + formate + (6S)-5,6,7,8-tetrahydrofolate in the intracellular. 10-Formyltetrahydrofolate amidohydrolase (EC 3.5.1.10), no gene assigned. KEGG R00944.
- H2O + N-formyl-L-methioninate <=> formate + L-methionine zwitterion in the intracellular. N-Formyl-L-methionine amidohydrolase (EC 3.5.1.31), encoded by MetaCyc_GJYA_237_MONOMER. KEGG R00653.
- H(+) + 3-phospho-D-glycerate + ADP <=> D-glycerate + ATP in the intracellular. ATP:(R)-glycerate 3-phosphotransferase (EC 2.7.1.31), encoded by SGPB_1359 or MetaCyc_GJYA_1429_MONOMER. KEGG R01514.
- pyruvate + glyoxylate <=> 4-hydroxy-2-oxoglutarate(2-) in the intracellular. 4-hydroxy-2-oxoglutarate glyoxylate-lyase (pyruvate-forming) (EC 4.1.1.3, 4.1.2.14, 4.1.3.16), encoded by SGPB_0960 or SGPB_1908 or MetaCyc_GJYA_1027_MONOMER or MetaCyc_GJYA_1980_MONOMER. KEGG R00470.
- H2O + 2-phosphonatoglycolate(3-) <=> glycolate + phosphate in the intracellular. 2-Phosphoglycolate phosphohydrolase (EC 3.1.3.18), encoded by SGPB_2001 or MetaCyc_GJYA_1022_MONOMER or MetaCyc_GJYA_2074_MONOMER. KEGG R01334.
- 2 H2O + dioxygen <=> 2 hydrogen peroxide in the intracellular. hydrogen-peroxide:hydrogen-peroxide oxidoreductase (EC 1.11.1.21, 1.11.1.6), no gene assigned. KEGG R00009.

Genes: SGPB_0582, MetaCyc_GJYA_645_MONOMER, SGPB_0583, MetaCyc_GJYA_646_MONOMER, SGPB_1818, MetaCyc_GJYA_1888_MONOMER, SGPB_1359, MetaCyc_GJYA_1429_MONOMER, SGPB_0900, MetaCyc_GJYA_967_MONOMER, SGPB_0960, SGPB_1908, MetaCyc_GJYA_1027_MONOMER, MetaCyc_GJYA_1980_MONOMER, SGPB_2001, MetaCyc_GJYA_1022_MONOMER, MetaCyc_GJYA_2074_MONOMER, MetaCyc_GJYA_807_MONOMER, MetaCyc_GJYA_1055_MONOMER, MetaCyc_GJYA_237_MONOMER